Pathway: Biosynthesis of secondary metabolites - Drosophila hydei (part 2 of 2)
KEGG pathway dhe01110
Organism: Drosophila hydei (Eukaryotes > Animals > Insects > Diptera)
Projected from a reference pathway through KEGG orthologs, so not all of it need apply to this organism.

## Further reactions
- Links Triacylglycerol and 1,2-Diacyl-sn-glycerol. Triacylglycerol + CoA <=> 1,2-Diacyl-sn-glycerol + Acyl-CoA (R02251, EC 2.3.1.20). Catalysed by diacylglycerol O-acyltransferase 1: mdy (111601178).
- Phosphatidylcholine <=> (9Z,12Z,15Z)-Octadecatrienoic acid. Phosphatidylcholine + H2O <=> 1-Acyl-sn-glycero-3-phosphocholine + (9Z,12Z,15Z)-Octadecatrienoic acid (R07859, EC 3.1.1.4). Catalysed by secretory phospholipase A2: GIIIspla2 (111594994), 111595241, GXIVsPLA2 (111595335), sPLA2 (111597006), 111597007, 111604043; calcium-independent phospholipase A2: iPLA2-VIA (111598208).
- Phosphatidylethanolamine <=> 1,2-Diacyl-sn-glycerol. Phosphatidylethanolamine + H2O <=> 1,2-Diacyl-sn-glycerol + Ethanolamine phosphate (R02052, EC 3.1.4.62). Catalysed by ceramide phosphoethanolamine synthase / phosphatidylethanolamine phospholipase C: SMSr (111602892).
- Phosphatidylethanolamine <=> 1,2-Diacyl-sn-glycerol. CDP-ethanolamine + 1,2-Diacyl-sn-glycerol <=> CMP + Phosphatidylethanolamine (R02057, EC 2.7.8.1). Catalysed by ethanolaminephosphotransferase: 111592916, 111594110; choline/ethanolamine phosphotransferase: bbc (111599715).
- ADP <=> ATP. ATP + NDP <=> ADP + Nucleoside triphosphate (R00331, EC 2.7.4.6). Catalysed by nucleoside-diphosphate kinase: nmdyn-D7 (111593321), awd (111594473), 111601974, nmdyn-D6 (111605122).
- L-Ornithine <=> L-Glutamate 5-semialdehyde. L-Ornithine + 2-Oxoglutarate <=> L-Glutamate 5-semialdehyde + L-Glutamate (R00667, EC 2.6.1.13). Catalysed by ornithine--oxo-acid transaminase: Oat (111605103).
- L-Glutamate 5-semialdehyde <=> L-Glutamyl 5-phosphate. L-Glutamate 5-semialdehyde + Orthophosphate + NADP+ <=> L-Glutamyl 5-phosphate + NADPH + H+ (R03313, EC 1.2.1.41). Catalysed by delta-1-pyrroline-5-carboxylate synthetase: P5CS.
- L-Ornithine <=> Putrescine. L-Ornithine <=> Putrescine + CO2 (R00670, EC 4.1.1.17). Catalysed by ornithine decarboxylase: 111604126.
- S-Adenosylmethioninamine + Putrescine <=> Spermidine. S-Adenosylmethioninamine + Putrescine <=> 5'-Methylthioadenosine + Spermidine (R01920, EC 2.5.1.16). Catalysed by spermidine synthase: SpdS (111598562).
- sn-Glycerol 3-phosphate <=> Glycerone phosphate. sn-Glycerol 3-phosphate + NAD+ <=> Glycerone phosphate + NADH + H+ (R00842, EC 1.1.1.8). Catalysed by glycerol-3-phosphate dehydrogenase (NAD+): Gpdh2 (111593373), Gpdh1 (111602242).
- sn-Glycerol 3-phosphate <=> Glycerone phosphate. sn-Glycerol 3-phosphate + FAD <=> Glycerone phosphate + FADH2 (R00848, EC 1.1.5.3). Catalysed by glycerol-3-phosphate dehydrogenase: 111593721, Gpo1 (111595619), Gpo3 (111600361).
- sn-Glycerol 3-phosphate <=> 1-Acyl-sn-glycerol 3-phosphate. sn-Glycerol 3-phosphate + Acyl-CoA <=> 1-Acyl-sn-glycerol 3-phosphate + CoA (R00851, EC 2.3.1.15). Catalysed by glycerol-3-phosphate O-acyltransferase 1/2: mino (111603298); glycerol-3-phosphate O-acyltransferase 3/4: Gpat4 (111600056).
- D-Ribulose 5-phosphate <=> D-Xylulose 5-phosphate (R01529, EC 5.1.3.1). Catalysed by ribulose-phosphate 3-epimerase: Rpe (111604109).
- 4-Hydroxy-3-polyprenylbenzoate <=> 3,4-Dihydroxy-5-polyprenylbenzoate. 4-Hydroxy-3-polyprenylbenzoate + 2 Reduced [2Fe-2S] ferredoxin + Oxygen + 2 H+ <=> 3,4-Dihydroxy-5-polyprenylbenzoate + 2 Oxidized [2Fe-2S] ferredoxin + H2O (R08770, EC 1.14.15.45). Catalysed by 4-hydroxy-3-polyprenylbenzoate 5-hydroxylase / 2-methoxy-6-polyprenylphenol 4-hydroxylase: Coq6 (111599199).
- 3,4-Dihydroxy-5-polyprenylbenzoate <=> 3-Methoxy-4-hydroxy-5-polyprenylbenzoate. 3,4-Dihydroxy-5-polyprenylbenzoate + S-Adenosyl-L-methionine <=> 3-Methoxy-4-hydroxy-5-polyprenylbenzoate + S-Adenosyl-L-homocysteine (R08771, EC 2.1.1.114). Catalysed by polyprenyldihydroxybenzoate methyltransferase / 3-demethylubiquinol 3-O-methyltransferase: Coq3 (111595821).
- 3-Methoxy-4-hydroxy-5-polyprenylbenzoate <=> 2-Polyprenyl-6-methoxyphenol. 3-Methoxy-4-hydroxy-5-polyprenylbenzoate <=> 2-Polyprenyl-6-methoxyphenol + CO2 (R08772, EC 4.1.1.130). Catalysed by 4-hydroxy-3-methoxy-5-polyprenylbenzoate decarboxylase: Coq4 (111594887).
- 2-Polyprenyl-6-methoxyphenol <=> 2-Polyprenyl-6-methoxy-1,4-benzoquinone. 2-Polyprenyl-6-methoxyphenol + Oxygen <=> 2-Polyprenyl-6-methoxy-1,4-benzoquinone + H2O (R08773, EC 1.14.13.-). Catalysed by 4-hydroxy-3-polyprenylbenzoate 5-hydroxylase / 2-methoxy-6-polyprenylphenol 4-hydroxylase: Coq6.
- 2-Polyprenyl-6-methoxy-1,4-benzoquinone <=> 2-Polyprenyl-3-methyl-6-methoxy-1,4-benzoquinone. 2-Polyprenyl-6-methoxy-1,4-benzoquinone + S-Adenosyl-L-methionine <=> 2-Polyprenyl-3-methyl-6-methoxy-1,4-benzoquinone + S-Adenosyl-L-homocysteine (R08774). Catalysed by 2-methoxy-6-polyprenyl-1,4-benzoquinol methylase: Coq5, 115482981.
- 2-Polyprenyl-3-methyl-6-methoxy-1,4-benzoquinone <=> 2-Polyprenyl-3-methyl-5-hydroxy-6-methoxy-1,4-benzoquinone. 2-Polyprenyl-3-methyl-6-methoxy-1,4-benzoquinone + Reduced acceptor + Oxygen <=> 2-Polyprenyl-3-methyl-5-hydroxy-6-methoxy-1,4-benzoquinone + Acceptor + H2O (R08775, EC 1.14.13.-). Catalysed by 3-demethoxyubiquinol 3-hydroxylase: Coq7.
- 2-Polyprenyl-3-methyl-5-hydroxy-6-methoxy-1,4-benzoquinone <=> Ubiquinone. 2-Polyprenyl-3-methyl-5-hydroxy-6-methoxy-1,4-benzoquinone + S-Adenosyl-L-methionine <=> Ubiquinone + S-Adenosyl-L-homocysteine (R08781, EC 2.1.1.64). Catalysed by polyprenyldihydroxybenzoate methyltransferase / 3-demethylubiquinol 3-O-methyltransferase: Coq3.
- 2-Polyprenyl-3-methyl-6-methoxy-1,4-benzoquinone <=> 2-Polyprenyl-3-methyl-5-hydroxy-6-methoxy-1,4-benzoquinone. 2-Polyprenyl-3-methyl-6-methoxy-1,4-benzoquinone + NADH + Oxygen <=> 2-Polyprenyl-3-methyl-5-hydroxy-6-methoxy-1,4-benzoquinone + NAD+ + H2O (R13408, EC 1.14.13.253). Catalysed by 3-demethoxyubiquinone 3-hydroxylase (NADH): Coq7.
- D-Fructose 6-phosphate <=> D-Fructose 1,6-bisphosphate. ATP + D-Fructose 6-phosphate <=> ADP + D-Fructose 1,6-bisphosphate (R00756, EC 2.7.1.11). Catalysed by 6-phosphofructokinase 1: 111593725, 115483439.
- D-Fructose 1,6-bisphosphate <=> Glycerone phosphate + D-Glyceraldehyde 3-phosphate (R01068, EC 4.1.2.13). Catalysed by fructose-bisphosphate aldolase, class I: 111600241, 111600252.
- D-Glyceraldehyde 3-phosphate <=> Glycerone phosphate (R01015, EC 5.3.1.1). Catalysed by triosephosphate isomerase (TIM): Tpi (111594478).
- D-Glyceraldehyde 3-phosphate <=> 3-Phospho-D-glyceroyl phosphate. D-Glyceraldehyde 3-phosphate + Orthophosphate + NAD+ <=> 3-Phospho-D-glyceroyl phosphate + NADH + H+ (R01061, EC 1.2.1.12). Catalysed by glyceraldehyde 3-phosphate dehydrogenase (phosphorylating): 111592156, 111597049.
- D-Glyceraldehyde 3-phosphate + D-Fructose 6-phosphate <=> D-Erythrose 4-phosphate + D-Xylulose 5-phosphate. D-Fructose 6-phosphate + D-Glyceraldehyde 3-phosphate <=> D-Erythrose 4-phosphate + D-Xylulose 5-phosphate (R01067, EC 2.2.1.1). Catalysed by transketolase: 111604969.
- D-Glyceraldehyde 3-phosphate + Sedoheptulose 7-phosphate <=> D-Xylulose 5-phosphate + D-Ribose 5-phosphate. Sedoheptulose 7-phosphate + D-Glyceraldehyde 3-phosphate <=> D-Ribose 5-phosphate + D-Xylulose 5-phosphate (R01641, EC 2.2.1.1). Catalysed by transketolase: 111604969.
- D-Ribose 5-phosphate <=> 5-Phospho-alpha-D-ribose 1-diphosphate. ATP + D-Ribose 5-phosphate <=> AMP + 5-Phospho-alpha-D-ribose 1-diphosphate (R01049, EC 2.7.6.1). Catalysed by ribose-phosphate pyrophosphokinase: Prps (111603732).
- D-Ribose 5-phosphate <=> D-Ribulose 5-phosphate (R01056, EC 5.3.1.6). Catalysed by ribose 5-phosphate isomerase A: Rpi (111593212).
- D-Glyceraldehyde 3-phosphate + Sedoheptulose 7-phosphate <=> D-Erythrose 4-phosphate + D-Fructose 6-phosphate. Sedoheptulose 7-phosphate + D-Glyceraldehyde 3-phosphate <=> D-Erythrose 4-phosphate + D-Fructose 6-phosphate (R08575, EC 2.2.1.2). Catalysed by transaldolase: 111596673, Taldo (111600091).
- D-Fructose 6-phosphate <=> D-Fructose 1,6-bisphosphate. D-Fructose 1,6-bisphosphate + H2O <=> D-Fructose 6-phosphate + Orthophosphate (R00762, EC 3.1.3.11). Catalysed by fructose-1,6-bisphosphatase I: fbp (111597195).
- 2-Oxoadipate <=> Glutaryl-CoA. 2-Oxoadipate + CoA + NAD+ <=> Glutaryl-CoA + CO2 + NADH + H+ (R01933, EC 1.2.1.-). Catalysed by dihydrolipoyl dehydrogenase: 111603311; 2-oxoglutarate dehydrogenase E2 component (dihydrolipoamide succinyltransferase): 111593603, 111593608; 2-oxoadipate dehydrogenase E1 component: 111597832.
- Glutaryl-CoA <=> Crotonoyl-CoA. Glutaryl-CoA + Electron-transferring flavoprotein <=> Crotonoyl-CoA + Reduced electron-transferring flavoprotein + CO2 (R02488, EC 1.3.8.6). Catalysed by glutaryl-CoA dehydrogenase: 111596313.
- L-2-Aminoadipate 6-semialdehyde <=> N6-(L-1,3-Dicarboxypropyl)-L-lysine. N6-(L-1,3-Dicarboxypropyl)-L-lysine + NAD+ + H2O <=> L-Glutamate + L-2-Aminoadipate 6-semialdehyde + NADH + H+ (R02313, EC 1.5.1.9). Catalysed by alpha-aminoadipic semialdehyde synthase: LKRSDH (111592904).
- N6-(L-1,3-Dicarboxypropyl)-L-lysine <=> L-Lysine. N6-(L-1,3-Dicarboxypropyl)-L-lysine + NADP+ + H2O <=> L-Lysine + 2-Oxoglutarate + NADPH + H+ (R00716, EC 1.5.1.8). Catalysed by alpha-aminoadipic semialdehyde synthase: LKRSDH.
- L-2-Aminoadipate <=> L-2-Aminoadipate 6-semialdehyde. L-2-Aminoadipate 6-semialdehyde + NAD+ + H2O <=> L-2-Aminoadipate + NADH + H+ (R03102, EC 1.2.1.31). Catalysed by aldehyde dehydrogenase family 7 member A1: Aldh7A1.
- L-2-Aminoadipate <=> L-2-Aminoadipate 6-semialdehyde. L-2-Aminoadipate 6-semialdehyde + NADP+ + H2O <=> L-2-Aminoadipate + NADPH + H+ (R03103, EC 1.2.1.31). Catalysed by aldehyde dehydrogenase family 7 member A1: Aldh7A1.
- Cephalosporin C <=> (7R)-7-(5-Carboxy-5-oxopentanoyl)aminocephalosporinate. Cephalosporin C + H2O + Oxygen <=> (7R)-7-(5-Carboxy-5-oxopentanoyl)aminocephalosporinate + Ammonia + Hydrogen peroxide (R07400, EC 1.4.3.3). Catalysed by D-amino-acid oxidase: Daao2 (111597755).
- S-Adenosyl-L-methionine <=> S-Adenosylmethioninamine. S-Adenosyl-L-methionine + H+ <=> S-Adenosylmethioninamine + CO2 (R00178, EC 4.1.1.50). Catalysed by S-adenosylmethionine decarboxylase: SamDC (111596768).
- L-Arginine <=> Urea + L-Ornithine. L-Arginine + H2O <=> L-Ornithine + Urea (R00551, EC 3.5.3.1). Catalysed by arginase: arg (111593073).
- L-Arginine <=> L-Citrulline. 2 L-Arginine + 4 Oxygen + 3 NADPH + 3 H+ <=> 2 Nitric oxide + 2 L-Citrulline + 3 NADP+ + 4 H2O (R00557, EC 1.14.13.39). Catalysed by nitric-oxide synthase, brain: Nos (111601524).
- Isocitrate <=> 2-Oxoglutarate. Isocitrate + NAD+ <=> 2-Oxoglutarate + CO2 + NADH + H+ (R00709, EC 1.1.1.41). Catalysed by isocitrate dehydrogenase (NAD+): 111592744, 111594315, Idh3b (111594959), Idh3g (111596681), 111597448, 111600721, Idh3a (111603491).
- Isocitrate <=> Oxalosuccinate. Isocitrate + NADP+ <=> Oxalosuccinate + NADPH + H+ (R01899, EC 1.1.1.42). Catalysed by isocitrate dehydrogenase: Idh (111601572).
- Oxalosuccinate <=> 2-Oxoglutarate. Oxalosuccinate <=> 2-Oxoglutarate + CO2 (R00268, EC 1.1.1.42). Catalysed by isocitrate dehydrogenase: Idh.
- (S)-Malate <=> Fumarate. (S)-Malate <=> Fumarate + H2O (R01082, EC 4.2.1.2). Catalysed by fumarate hydratase, class II: 111597361, 111597362, 111600993, 111600994.
- D-Glucose 1-phosphate <=> alpha-D-Glucose 6-phosphate (R00959, EC 5.4.2.2). Catalysed by phosphoglucomutase: 111593093, Pgm1 (111596939); phosphoglucomutase / phosphopentomutase: 111600540.
- alpha-D-Glucose 6-phosphate <=> beta-D-Glucose 6-phosphate (R02739, EC 5.1.3.15, 5.3.1.9). Catalysed by glucose-6-phosphate 1-epimerase: 111594742; glucose-6-phosphate isomerase: Pgi (111598043).
- beta-D-Glucose 6-phosphate <=> D-Glucono-1,5-lactone 6-phosphate. beta-D-Glucose 6-phosphate + NADP+ <=> D-Glucono-1,5-lactone 6-phosphate + NADPH + H+ (R02736, EC 1.1.1.363, 1.1.1.49). Catalysed by glucose-6-phosphate 1-dehydrogenase: Zw (111593408), 111599230.
- D-Glucono-1,5-lactone 6-phosphate <=> 6-Phospho-D-gluconate. D-Glucono-1,5-lactone 6-phosphate + H2O <=> 6-Phospho-D-gluconate (R02035, EC 3.1.1.31). Catalysed by 6-phosphogluconolactonase: 111602824.
- 6-Phospho-D-gluconate <=> D-Ribulose 5-phosphate. 6-Phospho-D-gluconate + NADP+ <=> D-Ribulose 5-phosphate + CO2 + NADPH + H+ (R01528, EC 1.1.1.44). Catalysed by 6-phosphogluconate dehydrogenase: Pgd (111593506).
- 6-Phospho-D-gluconate <=> D-Ribulose 5-phosphate. 6-Phospho-D-gluconate + NAD+ <=> D-Ribulose 5-phosphate + CO2 + NADH + H+ (R10221, EC 1.1.1.343). Catalysed by 6-phosphogluconate dehydrogenase: Pgd.
- beta-D-Glucose 6-phosphate <=> D-Glucono-1,5-lactone 6-phosphate. beta-D-Glucose 6-phosphate + NAD+ <=> D-Glucono-1,5-lactone 6-phosphate + NADH + H+ (R10907, EC 1.1.1.363). Catalysed by glucose-6-phosphate 1-dehydrogenase: Zw, 111599230.
- alpha-D-Glucose 6-phosphate <=> beta-D-Fructose 6-phosphate (R02740, EC 5.3.1.9). Catalysed by glucose-6-phosphate isomerase: Pgi.
- alpha-D-Glucose 6-phosphate <=> D-Fructose 6-phosphate (R13199, EC 5.3.1.9). Catalysed by glucose-6-phosphate isomerase: Pgi.
- D-Glucose 1-phosphate <=> D-Glucose 6-phosphate (R08639, EC 5.4.2.2). Catalysed by phosphoglucomutase: 111593093, Pgm1.
- D-Glucose 6-phosphate <=> D-Glucose. ATP + D-Glucose <=> ADP + D-Glucose 6-phosphate (R00299, EC 2.7.1.1). Catalysed by hexokinase: Hex-A (111592364), 111600255, 111600284, 111600285, 111600286, 111600287, 111600883, 115482804.
- D-Glucose <=> D-Glucono-1,5-lactone. D-Glucose + Quinone <=> D-Glucono-1,5-lactone + Hydroquinone (R00305, EC 1.1.5.9). Catalysed by glucose 1-dehydrogenase (FAD, quinone): Gld (111603457).
- D-Glucose 6-phosphate <=> D-Glucose. D-Glucose 6-phosphate + H2O <=> D-Glucose + Orthophosphate (R00303, EC 3.1.3.9). Catalysed by glucose-6-phosphatase: G6P (111592513).
- D-Glucose 6-phosphate <=> D-Fructose 6-phosphate (R00771, EC 5.3.1.9). Catalysed by glucose-6-phosphate isomerase: Pgi.
- D-Glucose 6-phosphate <=> 1D-myo-Inositol 3-phosphate (R07324, EC 5.5.1.4). Catalysed by myo-inositol-1-phosphate synthase: Inos (111597023).
- 1D-myo-Inositol 3-phosphate <=> myo-Inositol. 1D-myo-Inositol 3-phosphate + H2O <=> myo-Inositol + Orthophosphate (R01187, EC 3.1.3.25). Catalysed by myo-inositol-1(or 4)-monophosphatase: 111594370, 111594371, 111594372, 111594374, 111598095, 111598096, 111598097, 111598098.
- Starch <=> D-Glucose 1-phosphate. Starch + Orthophosphate <=> Amylose + D-Glucose 1-phosphate (R02111, EC 2.4.1.1). Catalysed by glycogen phosphorylase: 111602513; glycogen debranching enzyme: 111593735.
- Starch <=> Maltose + Dextrin. Starch <=> Dextrin + Maltose (R02112, EC 3.2.1.1). Catalysed by alpha-amylase: 111592557, 111600911.
- Maltodextrin <=> Maltose. Maltodextrin + H2O <=> Maltose (R11262, EC 3.2.1.1). Catalysed by alpha-amylase: 111592557, 111600911.
- alpha,alpha-Trehalose <=> D-Glucose. alpha,alpha-Trehalose + H2O <=> 2 D-Glucose (R00010, EC 3.2.1.28). Catalysed by alpha,alpha-trehalase: 111594124, 111600146.
- Succinate <=> Succinyl-CoA. GTP + Succinate + CoA <=> GDP + Orthophosphate + Succinyl-CoA (R00432, EC 6.2.1.4). Catalysed by succinyl-CoA synthetase alpha subunit: Scsalpha1 (111601559), Scsalpha2 (111601892); succinyl-CoA synthetase beta subunit: ScsbetaG (111593088), ScsbetaA (111601401).
- Succinate <=> Succinyl-CoA. ITP + Succinate + CoA <=> IDP + Orthophosphate + Succinyl-CoA (R00727, EC 6.2.1.4). Catalysed by succinyl-CoA synthetase alpha subunit: Scsalpha1, Scsalpha2; succinyl-CoA synthetase beta subunit: ScsbetaG, ScsbetaA.
- Succinate <=> Fumarate. Quinone + Succinate <=> Hydroquinone + Fumarate (R02164, EC 1.3.5.1). Catalysed by succinate dehydrogenase (ubiquinone) flavoprotein subunit: SdhA (111595070); succinate dehydrogenase (ubiquinone) iron-sulfur subunit: SdhBL (111600187), SdhB (111601542); succinate dehydrogenase (ubiquinone) cytochrome b560 subunit: SdhC (111600244), SdhCL (111600270); succinate dehydrogenase (ubiquinone) membrane anchor subunit: SdhD (111602977).
- L-Threonine <=> Glycine. L-Threonine <=> Glycine + Acetaldehyde (R00751, EC 4.1.2.48). Catalysed by threonine aldolase: 111605516.
- L-Threonine <=> 2-Oxobutanoate. L-Threonine <=> 2-Oxobutanoate + Ammonia (R00996, EC 4.3.1.19). Catalysed by threonine dehydratase: 111595693.
- Fe-coproporphyrin III <=> Coproporphyrin III. Fe-coproporphyrin III + 2 H+ <=> Coproporphyrin III + Fe2+ (R11329, EC 4.99.1.9). Catalysed by protoporphyrin/coproporphyrin ferrochelatase: FeCH.
- Aminofructose 6-phosphate <=> Iminoerythrose 4-phosphate. Aminofructose 6-phosphate + D-Ribose 5-phosphate <=> Iminoerythrose 4-phosphate + Sedoheptulose 7-phosphate (R06590, EC 2.2.1.1). Catalysed by transketolase: 111604969.
- AMP <=> ADP. ATP + AMP <=> 2 ADP (R00127, EC 2.7.4.3). Catalysed by adenylate kinase: Ak2 (111600081), Ak1 (111601716); adenylate kinase: Ak6 (111605373).
- AMP <=> IMP. AMP + H2O <=> IMP + Ammonia (R00181, EC 3.5.4.6). Catalysed by AMP deaminase: 111596758.
- IMP <=> 1-(5'-Phosphoribosyl)-5-formamido-4-imidazolecarboxamide. IMP + H2O <=> 1-(5'-Phosphoribosyl)-5-formamido-4-imidazolecarboxamide (R01127, EC 3.5.4.10). Catalysed by phosphoribosylaminoimidazolecarboxamide formyltransferase / IMP cyclohydrolase: 111594492.
- IMP <=> Xanthosine 5'-phosphate. IMP + NAD+ + H2O <=> Xanthosine 5'-phosphate + NADH + H+ (R01130, EC 1.1.1.205). Catalysed by IMP dehydrogenase: ras (111604062).
- Xanthosine 5'-phosphate <=> Xanthosine. Xanthosine 5'-phosphate + H2O <=> Xanthosine + Orthophosphate (R02719, EC 3.1.3.5). Catalysed by 5'-nucleotidase: 111599274, Nt5b (111601902); 5'-nucleotidase: 111600535, 111600539, 111600548, 111600550, 111600586, 111600588.
- Xanthosine <=> Xanthine. Xanthosine + Orthophosphate <=> Xanthine + alpha-D-Ribose 1-phosphate (R02297, EC 2.4.2.1). Catalysed by purine-nucleoside phosphorylase: 111597783, 111599905.
- AMP <=> ADP. Nucleoside triphosphate + AMP <=> NDP + ADP (R00333, EC 2.7.4.10). Catalysed by nucleoside-triphosphate--adenylate kinase: Ak3 (111600247).
- L-Asparagine <=> L-Aspartate. L-Asparagine + H2O <=> L-Aspartate + Ammonia (R00485, EC 3.5.1.1). Catalysed by L-asparaginase / beta-aspartyl-peptidase: 111601914, 111603888.
- Sulfate <=> Adenylyl sulfate. ATP + Sulfate <=> Diphosphate + Adenylyl sulfate (R00529, EC 2.7.7.4). Catalysed by 3'-phosphoadenosine 5'-phosphosulfate synthase: Papss (111604423).
- L-Asparagine <=> L-Aspartate. ATP + L-Aspartate + L-Glutamine + H2O <=> AMP + Diphosphate + L-Asparagine + L-Glutamate (R00578, EC 6.3.5.4). Catalysed by asparagine synthase (glutamine-hydrolysing): 111594368, 111594386, 115483741, 115483759.
- N-Acetylornithine <=> L-Ornithine. N-Acetylornithine + H2O <=> Acetate + L-Ornithine (R00669, EC 3.5.1.14). Catalysed by aminoacylase: 111599611, 111599613, 111599614, 111599619, 111600558.
- (S)-Lactate <=> Pyruvate. (S)-Lactate + NAD+ <=> Pyruvate + NADH + H+ (R00703, EC 1.1.1.27). Catalysed by L-lactate dehydrogenase: 111592299.
- Ethanol <=> Acetaldehyde. Ethanol + NADP+ <=> Acetaldehyde + NADPH + H+ (R00746, EC 1.1.1.2). Catalysed by alcohol dehydrogenase (NADP+): 111594614.
- Ethanol <=> Acetaldehyde. Ethanol + NAD+ <=> Acetaldehyde + NADH + H+ (R00754, EC 1.1.1.1). Catalysed by alcohol dehydrogenase: 111603879, 115482919, 115482934; S-(hydroxymethyl)glutathione dehydrogenase / alcohol dehydrogenase: Fdh (111603001).
- 5-Phosphoribosylamine <=> 5-Phospho-alpha-D-ribose 1-diphosphate. 5-Phosphoribosylamine + Diphosphate + L-Glutamate <=> L-Glutamine + 5-Phospho-alpha-D-ribose 1-diphosphate + H2O (R01072, EC 2.4.2.14). Catalysed by amidophosphoribosyltransferase: 111595332, 111601045.
- L-Leucine <=> 4-Methyl-2-oxopentanoate. L-Leucine + 2-Oxoglutarate <=> 4-Methyl-2-oxopentanoate + L-Glutamate (R01090, EC 2.6.1.42). Catalysed by branched-chain amino acid aminotransferase: Bcat.
- Butanoyl-CoA <=> Crotonoyl-CoA. Butanoyl-CoA + FAD <=> FADH2 + Crotonoyl-CoA (R01175, EC 1.3.3.6, 1.3.8.1, 1.3.8.7). Catalysed by acyl-CoA oxidase: Acox3, 111592551, Acox57D-p, 111593576, Acox57D-d, 111602421, ACOX1; butyryl-CoA dehydrogenase: Arc42 (111596695), 111604576; acyl-CoA dehydrogenase: Mcad (111595087); short-chain 2-methylacyl-CoA dehydrogenase: 111592256.
- alpha-D-Glucose <=> beta-D-Glucose (R01602, EC 5.1.3.3). Catalysed by aldose 1-epimerase: 111596757, 111600460, 111600936, 111600995.
- beta-D-Glucose <=> beta-D-Glucose 6-phosphate. ATP + beta-D-Glucose <=> ADP + beta-D-Glucose 6-phosphate (R01600, EC 2.7.1.1). Catalysed by hexokinase: Hex-A, 111600255, 111600284, 111600285, 111600286, 111600287, 111600883, 115482804.
- beta-D-Glucose <=> beta-D-Glucose 6-phosphate. beta-D-Glucose + ADP <=> beta-D-Glucose 6-phosphate + AMP (R09086, EC 2.7.1.147). Catalysed by ADP-dependent glucokinase: 111600935, 115483747.
- alpha-D-Glucose <=> alpha-D-Glucose 6-phosphate. ATP + alpha-D-Glucose <=> ADP + alpha-D-Glucose 6-phosphate (R01786, EC 2.7.1.1). Catalysed by hexokinase: Hex-A, 111600255, 111600284, 111600285, 111600286, 111600287, 111600883, 115482804.
- 2-Hexaprenyl-3-methyl-5-hydroxy-6-methoxy-1,4-benzoquinone <=> Ubiquinone-6. 2-Hexaprenyl-3-methyl-5-hydroxy-6-methoxy-1,4-benzoquinone + S-Adenosyl-L-methionine <=> Ubiquinone-6 + S-Adenosyl-L-homocysteine (R02175, EC 2.1.1.64). Catalysed by polyprenyldihydroxybenzoate methyltransferase / 3-demethylubiquinol 3-O-methyltransferase: Coq3.
- Bilirubin <=> Bilirubin beta-diglucuronide. 2 UDP-glucuronate + Bilirubin <=> 2 UDP + Bilirubin beta-diglucuronide (R02389, EC 2.4.1.17). Catalysed by glucuronosyltransferase: Ugt307A1 (111591964), Ugt316A1 (111592263), 111593242, Ugt317A1 (111593918), Ugt301D1 (111595595), Ugt305A1 (111597497), 111597530, Ugt303A1 (111600248), Ugt35A1 (111600250), Ugt304A1 (111600251), Ugt35C1 (111600256), Ugt36A1 (111601397), 111602201, 111602303, 111602462, Ugt37C2 (111602472), Ugt49C1 (111604073), 111604098, 111605563, 111605585, 115483450, 115483459.
- Bilirubin beta-diglucuronide <=> D-Urobilinogen. Bilirubin beta-diglucuronide + 2 H2O + 3 Reduced acceptor <=> D-Urobilinogen + 2 D-Glucuronate + 3 Acceptor (R04979, EC 3.2.1.31). Catalysed by beta-glucuronidase: 111594326, 111594329.
- Bilirubin <=> Biliverdin. Bilirubin + NAD+ <=> Biliverdin + NADH + H+ (R02391, EC 1.3.1.24). Catalysed by biliverdin reductase / flavin reductase: 111602756.
- Bilirubin <=> Biliverdin. Bilirubin + NADP+ <=> Biliverdin + NADPH + H+ (R02393, EC 1.3.1.24). Catalysed by biliverdin reductase / flavin reductase: 111602756.
- Long-chain acyl-CoA <=> Long-chain alcohol. Long-chain acyl-CoA + 2 NADPH + 2 H+ <=> Long-chain alcohol + 2 NADP+ + CoA (R10104, EC 1.2.1.84). Catalysed by alcohol-forming fatty acyl-CoA reductase: 111592328, 111592648, 111593104, 111594621, 111596690, FarO (111596772), 111597332, 111597684, 111598539, 111599010, 111602716, 111602731, 111604341, 111605363.
- (S)-3-Hydroxybutanoyl-CoA <=> Crotonoyl-CoA. (S)-3-Hydroxybutanoyl-CoA <=> Crotonoyl-CoA + H2O (R03026, EC 4.2.1.17). Catalysed by enoyl-CoA hydratase: Echs1 (111595530); enoyl-CoA hydratase / long-chain 3-hydroxyacyl-CoA dehydrogenase: Mtpalpha (111603880).
- (S)-2-Methylbutanoyl-CoA <=> 2-Methylbut-2-enoyl-CoA. (S)-2-Methylbutanoyl-CoA + Acceptor <=> 2-Methylbut-2-enoyl-CoA + Reduced acceptor (R03172, EC 1.3.8.1, 1.3.8.5, 1.3.8.7). Catalysed by butyryl-CoA dehydrogenase: Arc42, 111604576; acyl-CoA dehydrogenase: Mcad; short-chain 2-methylacyl-CoA dehydrogenase: 111592256.
- Links (S)-2-Methylbutanoyl-CoA and CoA. (S)-2-Methylbutanoyl-CoA + Enzyme N6-(dihydrolipoyl)lysine <=> CoA + [Dihydrolipoyllysine-residue (2-methylpropanoyl)transferase] S-(2-methylbutanoyl)dihydrolipoyllysine (R03174, EC 2.3.1.168). Catalysed by 2-oxoisovalerate dehydrogenase E2 component (dihydrolipoyl transacylase): Dbct (111598129).
- (2E,6E)-Farnesol <=> 2-trans,6-trans-Farnesal. (2E,6E)-Farnesol + NADP+ <=> 2-trans,6-trans-Farnesal + NADPH + H+ (R03264, EC 1.1.1.216). Catalysed by NADP+-dependent farnesol dehydrogenase: 111596354, 111596716, 111598445, 111598450, 111600180, 111602647, 111602869, 111603126, 111604844.
- 5-Phosphoribosylamine <=> 5'-Phosphoribosylglycinamide. ATP + 5-Phosphoribosylamine + Glycine <=> ADP + Orthophosphate + 5'-Phosphoribosylglycinamide (R04144, EC 6.3.4.13). Catalysed by phosphoribosylamine--glycine ligase / phosphoribosylglycinamide formyltransferase / phosphoribosylformylglycinamidine cyclo-ligase: Gart (111593156).
- 5'-Phosphoribosylglycinamide <=> 5'-Phosphoribosyl-N-formylglycinamide. 10-Formyltetrahydrofolate + 5'-Phosphoribosylglycinamide <=> Tetrahydrofolate + 5'-Phosphoribosyl-N-formylglycinamide (R04325, EC 2.1.2.2). Catalysed by phosphoribosylamine--glycine ligase / phosphoribosylglycinamide formyltransferase / phosphoribosylformylglycinamidine cyclo-ligase: Gart.
- 5'-Phosphoribosyl-N-formylglycinamide <=> 2-(Formamido)-N1-(5'-phosphoribosyl)acetamidine. ATP + 5'-Phosphoribosyl-N-formylglycinamide + L-Glutamine + H2O <=> ADP + Orthophosphate + 2-(Formamido)-N1-(5'-phosphoribosyl)acetamidine + L-Glutamate (R04463, EC 6.3.5.3). Catalysed by phosphoribosylformylglycinamidine synthase: Pfas (111596336).
- 2-(Formamido)-N1-(5'-phosphoribosyl)acetamidine <=> Aminoimidazole ribotide. ATP + 2-(Formamido)-N1-(5'-phosphoribosyl)acetamidine <=> ADP + Orthophosphate + Aminoimidazole ribotide (R04208, EC 6.3.3.1). Catalysed by phosphoribosylamine--glycine ligase / phosphoribosylglycinamide formyltransferase / phosphoribosylformylglycinamidine cyclo-ligase: Gart.
- 1-(5-Phospho-D-ribosyl)-5-amino-4-imidazolecarboxylate <=> Aminoimidazole ribotide. 1-(5-Phospho-D-ribosyl)-5-amino-4-imidazolecarboxylate <=> Aminoimidazole ribotide + CO2 (R04209, EC 4.1.1.21). Catalysed by phosphoribosylaminoimidazole carboxylase / phosphoribosylaminoimidazole-succinocarboxamide synthase: Paics (111602405).
- 1-(5-Phospho-D-ribosyl)-5-amino-4-imidazolecarboxylate <=> 1-(5'-Phosphoribosyl)-5-amino-4-(N-succinocarboxamide)-imidazole. ATP + 1-(5-Phospho-D-ribosyl)-5-amino-4-imidazolecarboxylate + L-Aspartate <=> ADP + Orthophosphate + 1-(5'-Phosphoribosyl)-5-amino-4-(N-succinocarboxamide)-imidazole (R04591, EC 6.3.2.6). Catalysed by phosphoribosylaminoimidazole carboxylase / phosphoribosylaminoimidazole-succinocarboxamide synthase: Paics.
- 1-(5'-Phosphoribosyl)-5-amino-4-(N-succinocarboxamide)-imidazole <=> 1-(5'-Phosphoribosyl)-5-amino-4-imidazolecarboxamide. 1-(5'-Phosphoribosyl)-5-amino-4-(N-succinocarboxamide)-imidazole <=> Fumarate + 1-(5'-Phosphoribosyl)-5-amino-4-imidazolecarboxamide (R04559, EC 4.3.2.2). Catalysed by adenylosuccinate lyase: Adsl (111600938).
- 1-(5'-Phosphoribosyl)-5-amino-4-imidazolecarboxamide <=> 1-(5'-Phosphoribosyl)-5-formamido-4-imidazolecarboxamide. 10-Formyltetrahydrofolate + 1-(5'-Phosphoribosyl)-5-amino-4-imidazolecarboxamide <=> Tetrahydrofolate + 1-(5'-Phosphoribosyl)-5-formamido-4-imidazolecarboxamide (R04560, EC 2.1.2.3). Catalysed by phosphoribosylaminoimidazolecarboxamide formyltransferase / IMP cyclohydrolase: 111594492.
- (2S,3S)-3-Hydroxy-2-methylbutanoyl-CoA <=> 2-Methylacetoacetyl-CoA. (2S,3S)-3-Hydroxy-2-methylbutanoyl-CoA + NAD+ <=> 2-Methylacetoacetyl-CoA + NADH + H+ (R04203, EC 1.1.1.178, 1.1.1.35). Catalysed by 3-hydroxyacyl-CoA dehydrogenase / 3-hydroxy-2-methylbutyryl-CoA dehydrogenase: scu (111602401).
- (2S,3S)-3-Hydroxy-2-methylbutanoyl-CoA <=> 2-Methylbut-2-enoyl-CoA. (2S,3S)-3-Hydroxy-2-methylbutanoyl-CoA <=> 2-Methylbut-2-enoyl-CoA + H2O (R04204, EC 4.2.1.17). Catalysed by enoyl-CoA hydratase: Echs1; enoyl-CoA hydratase / long-chain 3-hydroxyacyl-CoA dehydrogenase: Mtpalpha.
- 1,7-Dimethylxanthine <=> 1,7-Dimethyluric acid. 1,7-Dimethylxanthine + Oxygen + H2O <=> 1,7-Dimethyluric acid + Hydrogen peroxide (R07977, EC 1.17.3.2). Catalysed by xanthine dehydrogenase/oxidase: AOX2 (111593322), ry (111594552), AOX1 (111604826), 111604856.
- alpha-D-Glucose <=> alpha-D-Glucose 6-phosphate. alpha-D-Glucose + ADP <=> alpha-D-Glucose 6-phosphate + AMP (R09085, EC 2.7.1.147). Catalysed by ADP-dependent glucokinase: 111600935, 115483747.
- Very-long-chain (3R)-3-hydroxyacyl-CoA <=> Very-long-chain 3-oxoacyl-CoA. Very-long-chain (3R)-3-hydroxyacyl-CoA + NADP+ <=> Very-long-chain 3-oxoacyl-CoA + NADPH + H+ (R10826, EC 1.1.1.330). Catalysed by 17beta-estradiol 17-dehydrogenase / very-long-chain 3-oxoacyl-CoA reductase: spidey (111598159).
- Very-long-chain (3R)-3-hydroxyacyl-CoA <=> Very-long-chain trans-2,3-dehydroacyl-CoA. Very-long-chain (3R)-3-hydroxyacyl-CoA <=> Very-long-chain trans-2,3-dehydroacyl-CoA + H2O (R10827, EC 4.2.1.134). Catalysed by very-long-chain (3R)-3-hydroxyacyl-CoA dehydratase: Hacd2 (111594788), Hacd1 (111595409).
- Very-long-chain trans-2,3-dehydroacyl-CoA <=> Very-long-chain acyl-CoA. Very-long-chain acyl-CoA + NADP+ <=> Very-long-chain trans-2,3-dehydroacyl-CoA + NADPH + H+ (R10828, EC 1.3.1.93). Catalysed by very-long-chain enoyl-CoA reductase: Sc2 (111596861).
- UDP-glucose <=> D-Glucose 1-phosphate. UTP + D-Glucose 1-phosphate <=> Diphosphate + UDP-glucose (R00289, EC 2.7.7.9). Catalysed by UTP--glucose-1-phosphate uridylyltransferase: UGP (111604754).
- UDP-glucose <=> Amylose. UDP-glucose + Amylose <=> UDP + Amylose (R00292, EC 2.4.1.11). Catalysed by glycogen synthase: GlyS (111598527); glycogenin: Gyg (111604097).
- D-Fructose <=> D-Fructose 6-phosphate. ATP + D-Fructose <=> ADP + D-Fructose 6-phosphate (R00760, EC 2.7.1.1). Catalysed by hexokinase: Hex-A, 111600255, 111600284, 111600285, 111600286, 111600287, 111600883, 115482804.
- Sucrose <=> D-Fructose. Sucrose + H2O <=> D-Fructose + D-Glucose (R00801, EC 3.2.1.20). Catalysed by alpha-glucosidase: 111596383, 111596384, 111596385, 111602600, 111603779, 111603780.
- UDP-glucose <=> alpha,alpha'-Trehalose 6-phosphate. UDP-glucose + alpha-D-Glucose 6-phosphate <=> UDP + alpha,alpha'-Trehalose 6-phosphate (R02737, EC 2.4.1.15). Catalysed by trehalose 6-phosphate synthase/phosphatase: Tps1 (111599146).
- alpha,alpha'-Trehalose 6-phosphate <=> alpha,alpha-Trehalose. alpha,alpha'-Trehalose 6-phosphate + H2O <=> alpha,alpha-Trehalose + Orthophosphate (R02778, EC 3.1.3.12). Catalysed by trehalose 6-phosphate phosphatase: 111601111; trehalose 6-phosphate synthase/phosphatase: Tps1.
- (S)-3-Methyl-2-oxopentanoic acid + Enzyme N6-(lipoyl)lysine <=> [Dihydrolipoyllysine-residue (2-methylpropanoyl)transferase] S-(2-methylbutanoyl)dihydrolipoyllysine + CO2 (R04225, EC 1.2.4.4). Catalysed by 2-oxoisovalerate dehydrogenase E1 component subunit alpha: BckdhA (111603403); 2-oxoisovalerate dehydrogenase E1 component subunit beta: BckdhB (111594685).
- Enzyme N6-(dihydrolipoyl)lysine + NAD+ <=> Enzyme N6-(lipoyl)lysine + NADH + H+ (R07618, EC 1.8.1.4). Catalysed by dihydrolipoyl dehydrogenase: 111603311.

## Other genes on the map
- 111596785: putative inositol monophosphatase 3 [K15759; EC 3.1.3.7]

## Modules complete in this genome
- C10-C20 isoprenoid biosynthesis, non-plant eukaryotes (M00367)
- C5 isoprenoid biosynthesis, mevalonate pathway (M00095)
- Heme biosynthesis, animals and fungi, glycine => heme (M00868)
